Pentose phosphate pathway in an organism or community that the file does not name
Subsystem of NT5048 (franciscozorrilla/melanie_screen_GEMs), a genome-scale metabolic model of an organism or community that the file does not name. It holds 9 reactions and 8 genes.
The model file names no subsystems; reactions are grouped by the subsystem or pathway that their identifiers have in BiGG, VMH, KEGG or MetaCyc, so a group may be only a fragment of its pathway.

- 2-Dehydro-3-deoxy-D-gluconate 6-phosphate => Glyceraldehyde 3-phosphate + Pyruvate in the cytosol. 2-dehydro-3-deoxy-phosphogluconate aldolase (EC 4.1.2.55), encoded by NZ_CP070062_1_2512.
- Glyceraldehyde 3-phosphate + Sedoheptulose 7-phosphate <=> D-Erythrose 4-phosphate + D-Fructose 6-phosphate in the cytosol. Transaldolase (EC 2.2.1.2), encoded by NZ_CP070062_1_1783.
- Sedoheptulose 1,7-bisphosphate <=> Dihydroxyacetone phosphate + D-Erythrose 4-phosphate in the cytosol. Sedoheptulose 1,7-bisphosphate D-glyceraldehyde-3-phosphate-lyase (EC 4.1.2.13), no gene assigned.
- D-Erythrose 4-phosphate + D-Xylulose 5-phosphate <=> D-Fructose 6-phosphate + Glyceraldehyde 3-phosphate in the cytosol. Transketolase (EC 2.2.1.1), encoded by NZ_CP070062_1_1782 or (NZ_CP070062_1_1781 and NZ_CP070062_1_1782).
- Alpha-D-Ribose 5-phosphate + D-Xylulose 5-phosphate <=> Glyceraldehyde 3-phosphate + Sedoheptulose 7-phosphate in the cytosol. Transketolase (EC 2.2.1.1), encoded by NZ_CP070062_1_1782 or (NZ_CP070062_1_1781 and NZ_CP070062_1_1782).
- ATP + Sedoheptulose 7-phosphate => ADP + H+ + Sedoheptulose 1,7-bisphosphate in the cytosol. Phosphofructokinase (s7p) (EC 2.7.1.11), encoded by NZ_CP070062_1_1710.
- D-Glucose 6-phosphate <=> Beta D glucose 6 phosphate in the cytosol. Glucose 6 phosphate isomerase (EC 5.3.1.9), encoded by NZ_CP070062_1_1511.
- Alpha-D-Ribose 5-phosphate <=> D-Ribulose 5-phosphate in the cytosol. Ribose-5-phosphate isomerase (EC 5.3.1.6), encoded by NZ_CP070062_1_2480.
- D-Ribulose 5-phosphate <=> D-Xylulose 5-phosphate in the cytosol. Ribulose 5-phosphate 3-epimerase (EC 5.1.3.1), encoded by NZ_CP070062_1_2722.

Genes: NZ_CP070062_1_2512, NZ_CP070062_1_1511, NZ_CP070062_1_1710, NZ_CP070062_1_2722, NZ_CP070062_1_2480, NZ_CP070062_1_1783, NZ_CP070062_1_1782, NZ_CP070062_1_1781